GCA_042849935.1 (dienerlab/2026_strain_course): dTDP-3-acetamido-3,6-dideoxy-alpha-D-glucose biosynthesis
Organism: an organism or community that the file does not name
3 reactions and 3 genes.

- Glucose-1-phosphate + TTP ⇌ PPi + dTDPglucose in the cytosol. dTTP:alpha-D-glucose-1-phosphate thymidylyltransferase (EC 2.7.7.24), encoded by BAABZL010000001_1_677.
- dTDPglucose → H2O + dTDP-4-oxo-6-deoxy-D-glucose in the cytosol. dTDPglucose 4,6-hydro-lyase (EC 4.2.1.46), encoded by BAABZL010000001_1_678.
- L-Glutamate + dTDP-3-oxo-6-deoxy-D-glucose ⇌ 2-Oxoglutarate + dTDP-3-amino-3,6-dideoxy-D-glucose in the cytosol. dTDP-3-amino-3,6-dideoxy-alpha-D-glucopyranose:2-oxoglutarate aminotransferase (EC 2.6.1.89), encoded by BAABZL010000001_1_4943.